A KEGG organism pathway
Organism: Planococcus glaciei (Prokaryotes > Bacteria > Bacilli > Planococcus)
The steps and any description are KEGG's general ones. This genome's genes are matched to them by orthology.

Reactions:
Hydrogen sulfide => L-Cysteine. O-Acetyl-L-serine + Hydrogen sulfide <=> L-Cysteine + Acetate (R00897, EC 2.5.1.47). Catalysed by cysteine synthase: cysK (FK545_07670).

The pathway described above: Sulfur cycle - Planococcus glaciei
KEGG pathway pgq01320
Class: Pathway map
